A KEGG organism pathway
Organism: Geminocystis sp. NIES-3709 (Prokaryotes > Bacteria > Cyanobacteriota > Geminocystis)
Genes are placed on KEGG's reference pathway by orthology. The organism may not use every step.

## Reaction sequence 1 (genes listed for only part of it)
Step 1: GTP => 2,5-Diamino-6-(5-phospho-D-ribosylamino)pyrimidin-4(3H)-one. GTP + 4 H2O <=> Formate + 2,5-Diamino-6-(5-phospho-D-ribosylamino)pyrimidin-4(3H)-one + 2 Orthophosphate (R00425, EC 3.5.4.25). Catalysed by 3,4-dihydroxy 2-butanone 4-phosphate synthase / GTP cyclohydrolase II: GM3709_1009.
Step 2: 2,5-Diamino-6-(5-phospho-D-ribosylamino)pyrimidin-4(3H)-one => 5-Amino-6-(5'-phosphoribosylamino)uracil. 2,5-Diamino-6-(5-phospho-D-ribosylamino)pyrimidin-4(3H)-one + H2O <=> 5-Amino-6-(5'-phosphoribosylamino)uracil + Ammonia (R03459, EC 3.5.4.26). Catalysed by diaminohydroxyphosphoribosylaminopyrimidine deaminase / 5-amino-6-(5-phosphoribosylamino)uracil reductase: GM3709_3061.
Step 3: 5-Amino-6-(5'-phosphoribosylamino)uracil => 5-Amino-6-(5'-phospho-D-ribitylamino)uracil. 5-Amino-6-(5'-phospho-D-ribitylamino)uracil + NADP+ <=> 5-Amino-6-(5'-phosphoribosylamino)uracil + NADPH + H+ (R03458, EC 1.1.1.193). Catalysed by diaminohydroxyphosphoribosylaminopyrimidine deaminase / 5-amino-6-(5-phosphoribosylamino)uracil reductase: GM3709_3061.
Step 4: 5-Amino-6-(5'-phospho-D-ribitylamino)uracil => 5-Amino-6-(1-D-ribitylamino)uracil. Reaction R07280. No gene is listed for this step.
Step 5: New starting compound: D-Ribulose 5-phosphate => L-3,4-Dihydroxybutan-2-one 4-phosphate. D-Ribulose 5-phosphate <=> L-3,4-Dihydroxybutan-2-one 4-phosphate + Formate (R07281, EC 4.1.99.12). Catalysed by 3,4-dihydroxy 2-butanone 4-phosphate synthase / GTP cyclohydrolase II: GM3709_1009.
Step 6: 5-Amino-6-(1-D-ribitylamino)uracil + L-3,4-Dihydroxybutan-2-one 4-phosphate => 6,7-Dimethyl-8-(D-ribityl)lumazine. 5-Amino-6-(1-D-ribitylamino)uracil + L-3,4-Dihydroxybutan-2-one 4-phosphate <=> 6,7-Dimethyl-8-(D-ribityl)lumazine + 2 H2O + Orthophosphate (R04457, EC 2.5.1.78). Catalysed by 6,7-dimethyl-8-ribityllumazine synthase: GM3709_1060.
Step 7: 6,7-Dimethyl-8-(D-ribityl)lumazine => Riboflavin. 2 6,7-Dimethyl-8-(D-ribityl)lumazine <=> Riboflavin + 5-Amino-6-(1-D-ribitylamino)uracil (R00066, EC 2.5.1.9). Catalysed by riboflavin synthase: GM3709_1541.
Step 8: Riboflavin => FMN. ATP + Riboflavin <=> ADP + FMN (R00549, EC 2.7.1.26). Catalysed by riboflavin kinase / FMN adenylyltransferase: GM3709_2124.
Step 9: FMN => FAD. ATP + FMN <=> Diphosphate + FAD (R00161, EC 2.7.7.2). Catalysed by riboflavin kinase / FMN adenylyltransferase: GM3709_2124.

## Further reactions
  Dimethylallyl phosphate + Reduced FMN => Prenylated FMNH2. Dimethylallyl phosphate + Reduced FMN <=> Prenylated FMNH2 + Orthophosphate (R11225, EC 2.5.1.129). Catalysed by flavin prenyltransferase: GM3709_973.
  Dimethylallyl diphosphate => Dimethylallyl phosphate. Dimethylallyl diphosphate + H2O <=> Dimethylallyl phosphate + Orthophosphate (R12896, EC 3.6.1.-). Catalysed by ADP-ribose diphosphatase: GM3709_434.

This pathway is Riboflavin metabolism - Geminocystis sp. NIES-3709.
KEGG pathway gen00740
Class: Metabolism > Metabolism of cofactors and vitamins
